Koduru2022 - Lactobacillus plantarum WCFS1  (SizheQiu/LbPtEPS): Pyruvate metabolism
Organism: Lactiplantibacillus plantarum WCFS1
20 reactions and 31 genes.

1. alcohol dehydrogenase (ethanol: NAD) (ALCD2x), EC 1.1.1.1
   Ethanol + NAD+ <=> Acetaldehyde + H+ + NADH  (cytoplasm)
   Genes: COBRAProtein8 or COBRAProtein21 or COBRAProtein10

2. acetaldehyde dehydrogenase (acetylating) (ACALD), EC 1.2.1.10
   Acetaldehyde + CoA + NAD+ <=> Acetyl-CoA + H+ + NADH  (cytoplasm)
   Genes: COBRAProtein21 or COBRAProtein20

3. pyruvate dehydrogenase (dihydrolipoamide) reversible (PDHbr), EC 2.3.1.12
   S-Acetyldihydrolipoamide + CoA <=> Acetyl-CoA + Dihydrolipoamide  (cytoplasm)
   Genes: COBRAProtein42

4. Formate C-acetyltransferase (PFL), EC 2.3.1.54
   CoA + Pyruvate <=> Acetyl-CoA + Formate  (cytoplasm)
   Genes: (COBRAProtein597 and COBRAProtein596) or (COBRAProtein594 and COBRAProtein595)

5. phosphotransacetylase (PTAr), EC 2.3.1.8
   Acetyl-CoA + Phosphate <=> Acetyl phosphate + CoA  (cytoplasm)
   Genes: COBRAProtein686

6. acylphosphatase (ACYP_2), EC 3.6.1.7
   Acetyl phosphate + H2O => Acetate + H+ + Phosphate  (cytoplasm)
   Genes: COBRAProtein53

7. Pyruvate dehydrogenase (dihydrolipoamide dehydrogenase) reversible (PDHcr), EC 1.8.1.4
   Dihydrolipoamide + NAD+ <=> H+ + Lipoamide + NADH  (cytoplasm)
   Genes: COBRAProtein41

8. pyruvate dehydrogenase (acetyl-transferring) (PDHa), EC 1.2.4.1
   H+ + Lipoamide + Pyruvate => S-Acetyldihydrolipoamide + CO2  (cytoplasm)
   Genes: COBRAProtein43 and COBRAProtein44

9. aldehyde dehydrogenase (acetaldehyde, NAD) (ALDD2x), EC 1.2.1.3
   Acetaldehyde + H2O + NAD+ => Acetate + 2 H+ + NADH  (cytoplasm)
   Genes: COBRAProtein91

10. lactate racemase (LAR), EC 5.1.2.1
   L-Lactate <=> D-Lactate  (cytoplasm)

11. D-lactate dehydrogenase (LDH_D), EC 1.1.1.28
   D-Lactate + NAD+ <=> H+ + NADH + Pyruvate  (cytoplasm)
   Genes: COBRAProtein477

12. L-lactate dehydrogenase (LDH_L), EC 1.1.1.27
   L-Lactate + NAD+ <=> H+ + NADH + Pyruvate  (cytoplasm)
   Genes: COBRAProtein480 or COBRAProtein478 or COBRAProtein479 or COBRAProtein481

13. pyruvate carboxylase (PC), EC 6.4.1.1
   ATP + Bicarbonate + Pyruvate => ADP + H+ + Oxaloacetate + Phosphate  (cytoplasm)
   Genes: COBRAProtein591

14. oxaloacetate decarboxylase (OAADC), EC 4.1.1.3
   H+ + Oxaloacetate => CO2 + Pyruvate  (cytoplasm)
   Genes: COBRAProtein491

15. phosphoenolpyruvate synthase (PPS), EC 2.7.9.2
   ATP + H2O + Pyruvate => AMP + 2 H+ + Phosphoenolpyruvate + Phosphate  (cytoplasm)
   Genes: COBRAProtein662

16. pyruvate oxidase (PYROX), EC 1.2.3.3
   H+ + O2 + Phosphate + Pyruvate => Acetyl phosphate + CO2 + Hydrogen peroxide  (cytoplasm)
   Genes: COBRAProtein699 or COBRAProtein700 or COBRAProtein698 or COBRAProtein697 or COBRAProtein696

17. phosphoenolpyruvate carboxykinase (PPCK), EC 4.1.1.49
   ATP + Oxaloacetate => ADP + CO2 + Phosphoenolpyruvate  (cytoplasm)
   Genes: COBRAProtein657

18. D-lactate oxidase (LOXD), EC 1.13.12.4
   D-Lactate + O2 => Hydrogen peroxide + Pyruvate  (cytoplasm)
   Genes: COBRAProtein483

19. L-lactate oxidase (LOXL), EC 1.13.12.4
   L-Lactate + O2 => Hydrogen peroxide + Pyruvate  (cytoplasm)
   Genes: COBRAProtein484

20. malic enzyme (NADP) (ME2), EC 1.1.1.40
   L-Malate + NADP+ => CO2 + NADPH + Pyruvate  (cytoplasm)
   Genes: COBRAProtein491